Pathway: One carbon pool by folate - Chlamydia trachomatis IU888
KEGG pathway ctra00670
Organism: Chlamydia trachomatis IU888 (Prokaryotes > Bacteria > Chlamydiota > Chlamydia)
Genes are placed on KEGG's reference pathway by orthology. The organism may not use every step.
Class: Metabolism > Metabolism of cofactors and vitamins

C1-unit interconversion, prokaryotes (module M00140, partly present)
1. Tetrahydrofolate <=> 5,10-Methylenetetrahydrofolate. 5,10-Methylenetetrahydrofolate + Glycine + H2O <=> Tetrahydrofolate + L-Serine (R00945, EC 2.1.2.1). Catalysed by glycine hydroxymethyltransferase: glyA (BN442_4381).
2. 5,10-Methylenetetrahydrofolate <=> 5,10-Methenyltetrahydrofolate. 5,10-Methylenetetrahydrofolate + NADP+ <=> 5,10-Methenyltetrahydrofolate + NADPH (R01220, EC 1.5.1.5). Catalysed by methylenetetrahydrofolate dehydrogenase (NADP+) / methenyltetrahydrofolate cyclohydrolase: folD (BN442_0791).
3. 5,10-Methenyltetrahydrofolate <=> 10-Formyltetrahydrofolate. 5,10-Methenyltetrahydrofolate + H2O <=> 10-Formyltetrahydrofolate + H+ (R01655, EC 3.5.4.9). Catalysed by methylenetetrahydrofolate dehydrogenase (NADP+) / methenyltetrahydrofolate cyclohydrolase: folD.
4. 10-Formyltetrahydrofolate <=> Tetrahydrofolate. Reaction R00943. No gene is listed for this step.

Further reactions
Dihydrofolate <=> Tetrahydrofolate. Tetrahydrofolate + NAD+ <=> Dihydrofolate + NADH + H+ (R00936, EC 1.5.1.3). Catalysed by dihydrofolate reductase: folA (BN442_6211).
Dihydrofolate <=> Tetrahydrofolate. Tetrahydrofolate + NADP+ <=> Dihydrofolate + NADPH + H+ (R00939, EC 1.5.1.3). Catalysed by dihydrofolate reductase: folA.
Folinic acid => 5,10-Methenyltetrahydrofolate. ATP + Folinic acid + H+ <=> ADP + Orthophosphate + 5,10-Methenyltetrahydrofolate (R02301, EC 6.3.3.2). Catalysed by 5-formyltetrahydrofolate cyclo-ligase: BN442_6581.
Folate => Tetrahydrofolate. Tetrahydrofolate + 2 NAD+ <=> Folate + 2 NADH + 2 H+ (R00937, EC 1.5.1.3). Catalysed by dihydrofolate reductase: folA.
Folate => Tetrahydrofolate. Tetrahydrofolate + 2 NADP+ <=> Folate + 2 NADPH + 2 H+ (R00940, EC 1.5.1.3). Catalysed by dihydrofolate reductase: folA.
Folate <=> Dihydrofolate. Dihydrofolate + NAD+ <=> Folate + NADH + H+ (R02235, EC 1.5.1.3). Catalysed by dihydrofolate reductase: folA.
Folate <=> Dihydrofolate. Dihydrofolate + NADP+ <=> Folate + NADPH + H+ (R02236, EC 1.5.1.3). Catalysed by dihydrofolate reductase: folA.

Other genes on the map
lpdA (BN442_5651): dihydrolipoamide dehydrogenase [K00382; EC 1.8.1.4]
gcsH (BN442_2821): glycine cleavage system H protein [K02437]
